workspaceWorkingMsiModel25Aug (franciscozorrilla/Chalmers-iGEM2018): Glycerophospholipid metabolism (part 3 of 4)
Organism: an organism or community that the file does not name
493 reactions and 44 genes.

reaction | equation | compartment | EC | gene rule | PMID
LPC phospholipase B (16:0), ER membrane | H2O + 1-acylglycerophosphocholine (16:0) -> H+ + palmitate + sn-glycero-3-phosphocholine | system | 3.1.1.5 | KQC41147.1 or KQC41715.1 or KQC41772.1 or KQC41773.1 | -
MLCL (1-16:1, 2-18:1, 4-18:1):PC (1-16:1, 2-18:1) acyltransferase, mitochondrial membrane | phosphatidylcholine (1-16:1, 2-18:1) + monolysocardiolipin (1-16:1, 2-18:1, 4-18:1) <-> 1-acylglycerophosphocholine (16:1) + cardiolipin (1-16:1, 2-18:1, 3-18:1, 4-18:1) | system | 2.3.1.23 | KQC40735.1 | -
MLCL (1-16:0, 2-18:1, 4-18:1):PC (1-16:1, 2-18:1) acyltransferase, mitochondrial membrane | phosphatidylcholine (1-16:1, 2-18:1) + monolysocardiolipin (1-16:0, 2-18:1, 4-18:1) <-> 1-acylglycerophosphocholine (16:1) + cardiolipin (1-16:0, 2-18:1, 3-18:1, 4-18:1) | system | 2.3.1.23 | KQC40735.1 | -
LPC phospholipase B (16:1), ER membrane | H2O + 1-acylglycerophosphocholine (16:1) -> H+ + palmitoleate + sn-glycero-3-phosphocholine | system | 3.1.1.5 | KQC41147.1 or KQC41715.1 or KQC41772.1 or KQC41773.1 | -
MLCL (1-16:0, 2-18:1, 4-18:1):PC (1-18:0, 2-18:1) acyltransferase, mitochondrial membrane | phosphatidylcholine (1-18:0, 2-18:1) + monolysocardiolipin (1-16:0, 2-18:1, 4-18:1) <-> 1-acylglycerophosphocholine (18:0) + cardiolipin (1-16:0, 2-18:1, 3-18:1, 4-18:1) | system | 2.3.1.23 | KQC40735.1 | -
MLCL (1-16:1, 2-18:1, 4-18:1):PC (1-18:0, 2-18:1) acyltransferase, mitochondrial membrane | phosphatidylcholine (1-18:0, 2-18:1) + monolysocardiolipin (1-16:1, 2-18:1, 4-18:1) <-> 1-acylglycerophosphocholine (18:0) + cardiolipin (1-16:1, 2-18:1, 3-18:1, 4-18:1) | system | 2.3.1.23 | KQC40735.1 | -
LPC phospholipase B (18:0), ER membrane | H2O + 1-acylglycerophosphocholine (18:0) -> H+ + sn-glycero-3-phosphocholine + stearate | system | 3.1.1.5 | KQC41147.1 or KQC41715.1 or KQC41772.1 or KQC41773.1 | -
PC phospholipase D (1-16:0, 2-16:1), cell envelope | H2O + phosphatidylcholine (1-16:0, 2-16:1) -> choline + H+ + phosphatidate (1-16:0, 2-16:1) | system | 3.1.4.4 | KQC42600.1 | -
PA phosphatase (1-16:0, 2-16:1), ER membrane | H2O + phosphatidate (1-16:0, 2-16:1) -> phosphate + diglyceride (1-16:0, 2-16:1) | system | 3.1.3.-, 3.1.3.4, 3.1.3.81 | KQC41915.1 or KQC44507.1 or KQC44708.1 | -
DAG kinase (1-16:0, 2-16:1), ER membrane | CTP + diglyceride (1-16:0, 2-16:1) -> CDP + H+ + phosphatidate (1-16:0, 2-16:1) | system | 2.7.1.174 | KQC40864.1 | -
CDP-diacylglycerol synthase (1-16:0, 2-16:1), ER membrane | CTP + H+ + phosphatidate (1-16:0, 2-16:1) <-> diphosphate + CDP-diacylglycerol (1-16:0, 2-16:1) | system | 2.7.7.41 | KQC45446.1 | -
PS synthase (1-16:0, 2-16:1), ER membrane | L-serine + CDP-diacylglycerol (1-16:0, 2-16:1) -> CMP + H+ + phosphatidyl-L-serine (1-16:0, 2-16:1) | system | 2.7.8.8 | KQC44337.1 | -
PS decarboxylase (1-16:0, 2-16:1), mitochondrial membrane | H+ + phosphatidyl-L-serine (1-16:0, 2-16:1) -> CO2 + phosphatidylethanolamine (1-16:0, 2-16:1) | system | 4.1.1.65 | KQC41502.1 or KQC43726.1 | -
PE phospholipase B (1-16:0, 2-16:1), cell envelope | H2O + phosphatidylethanolamine (1-16:0, 2-16:1) -> H+ + palmitoleate + 1-acylglycerophosphoethanolamine (16:0) | system | 3.1.1.3, 3.1.1.5 | KQC41069.1 or KQC41147.1 or KQC41772.1 or KQC41773.1 or KQC42546.1 | -
LPE phospholipase B (16:0), cell envelope | H2O + 1-acylglycerophosphoethanolamine (16:0) -> H+ + palmitate + sn-glycero-3-phosphoethanolamine | system | 3.1.1.5 | KQC41147.1 or KQC41772.1 or KQC41773.1 | -
PS phospholipase B (1-16:0, 2-16:1), cell envelope | H2O + phosphatidyl-L-serine (1-16:0, 2-16:1) -> H+ + palmitoleate + 1-acylglycerophosphoserine (16:0) | system | 3.1.1.5 | KQC41147.1 or KQC41772.1 or KQC41773.1 | -
LPS phospholipase B (16:0), cell envelope | H2O + 1-acylglycerophosphoserine (16:0) -> H+ + palmitate + sn-glycero-3-phosphoserine | system | 3.1.1.5 | KQC41147.1 or KQC41772.1 or KQC41773.1 | -
PI synthase (1-16:0, 2-16:1), ER membrane | myo-inositol + CDP-diacylglycerol (1-16:0, 2-16:1) -> CMP + H+ + 1-phosphatidyl-1D-myo-inositol (1-16:0, 2-16:1) | system | 2.7.8.11 | KQC40712.1 | -
PI phospholipase B (1-16:0, 2-16:1), cell envelope | H2O + 1-phosphatidyl-1D-myo-inositol (1-16:0, 2-16:1) -> H+ + palmitoleate + 1-acylglycerophosphoinositol (16:0) | system | 3.1.1.5 | KQC41147.1 or KQC41772.1 or KQC41773.1 | -
LPI phospholipase B (16:0), cell envelope | H2O + 1-acylglycerophosphoinositol (16:0) -> 1-(sn-glycero-3-phospho)-1D-myo-inositol + H+ + palmitate | system | 3.1.1.5 | KQC41147.1 or KQC41772.1 or KQC41773.1 | -
phosphatidylglycerolphosphate synthase (1-16:0, 2-16:1), mitochondrial membrane | glycerol 3-phosphate + CDP-diacylglycerol (1-16:0, 2-16:1) -> CMP + H+ + 3-(3-sn-phosphatidyl)-sn-glycerol 1-phosphate (1-16:0, 2-16:1) | system | 2.7.8.5 | KQC45272.1 | -
PGP phosphatase (1-16:0, 2-16:1), mitochondrial membrane | H2O + 3-(3-sn-phosphatidyl)-sn-glycerol 1-phosphate (1-16:0, 2-16:1) -> phosphate + phosphatidylglycerol (1-16:0, 2-16:1) | system | 3.1.3.27 | KQC43474.1 | -
CL synthase (1-16:0, 2-16:1, 3-16:0, 4-16:1), mitochondrial membrane | CDP-diacylglycerol (1-16:0, 2-16:1) + phosphatidylglycerol (1-16:0, 2-16:1) -> CMP + H+ + cardiolipin (1-16:0, 2-16:1, 3-16:0, 4-16:1) | system | 2.7.8.41 | KQC45093.1 | -
CL (1-16:0, 2-16:1, 3-16:0, 4-16:1) phospholipase (1-position), mitochondrial membrane | H2O + cardiolipin (1-16:0, 2-16:1, 3-16:0, 4-16:1) -> H+ + palmitate + monolysocardiolipin (2-16:1, 3-16:0, 4-16:1) | system | 3.5.1.- | KQC43780.1 | -
CL (1-16:0, 2-16:1, 3-16:0, 4-16:1) phospholipase (3-position), mitochondrial membrane | H2O + cardiolipin (1-16:0, 2-16:1, 3-16:0, 4-16:1) -> H+ + palmitate + monolysocardiolipin (1-16:0, 2-16:1, 4-16:1) | system | 3.5.1.- | KQC43780.1 | -
CL synthase (1-16:1, 2-16:1, 3-16:0, 4-16:1), mitochondrial membrane | CDP-diacylglycerol (1-16:1, 2-16:1) + phosphatidylglycerol (1-16:0, 2-16:1) -> CMP + H+ + cardiolipin (1-16:1, 2-16:1, 3-16:0, 4-16:1) | system | 2.7.8.41 | KQC45093.1 | -
CL synthase (1-18:0, 2-16:1, 3-16:0, 4-16:1), mitochondrial membrane | CDP-diacylglycerol (1-18:0, 2-16:1) + phosphatidylglycerol (1-16:0, 2-16:1) -> CMP + H+ + cardiolipin (1-18:0, 2-16:1, 3-16:0, 4-16:1) | system | 2.7.8.41 | KQC45093.1 | -
CL (1-18:0, 2-16:1, 3-16:0, 4-16:1) phospholipase (1-position), mitochondrial membrane | H2O + cardiolipin (1-18:0, 2-16:1, 3-16:0, 4-16:1) -> H+ + stearate + monolysocardiolipin (2-16:1, 3-16:0, 4-16:1) | system | 3.5.1.- | KQC43780.1 | -
CL (1-18:0, 2-16:1, 3-16:0, 4-16:1) phospholipase (3-position), mitochondrial membrane | H2O + cardiolipin (1-18:0, 2-16:1, 3-16:0, 4-16:1) -> H+ + palmitate + monolysocardiolipin (1-18:0, 2-16:1, 4-16:1) | system | 3.5.1.- | KQC43780.1 | -
CL synthase (1-18:1, 2-16:1, 3-16:0, 4-16:1), mitochondrial membrane | CDP-diacylglycerol (1-18:1, 2-16:1) + phosphatidylglycerol (1-16:0, 2-16:1) -> CMP + H+ + cardiolipin (1-18:1, 2-16:1, 3-16:0, 4-16:1) | system | 2.7.8.41 | KQC45093.1 | -
CL synthase (1-16:0, 2-18:1, 3-16:0, 4-16:1), mitochondrial membrane | CDP-diacylglycerol (1-16:0, 2-18:1) + phosphatidylglycerol (1-16:0, 2-16:1) -> CMP + H+ + cardiolipin (1-16:0, 2-18:1, 3-16:0, 4-16:1) | system | 2.7.8.41 | KQC45093.1 | -
CL (1-16:0, 2-18:1, 3-16:0, 4-16:1) phospholipase (1-position), mitochondrial membrane | H2O + cardiolipin (1-16:0, 2-18:1, 3-16:0, 4-16:1) -> H+ + palmitate + monolysocardiolipin (2-18:1, 3-16:0, 4-16:1) | system | 3.5.1.- | KQC43780.1 | -
CL (1-16:0, 2-18:1, 3-16:0, 4-16:1) phospholipase (3-position), mitochondrial membrane | H2O + cardiolipin (1-16:0, 2-18:1, 3-16:0, 4-16:1) -> H+ + palmitate + monolysocardiolipin (1-16:0, 2-18:1, 4-16:1) | system | 3.5.1.- | KQC43780.1 | -
CL synthase (1-16:1, 2-18:1, 3-16:0, 4-16:1), mitochondrial membrane | CDP-diacylglycerol (1-16:1, 2-18:1) + phosphatidylglycerol (1-16:0, 2-16:1) -> CMP + H+ + cardiolipin (1-16:1, 2-18:1, 3-16:0, 4-16:1) | system | 2.7.8.41 | KQC45093.1 | -
PG phospholipase C (1-16:0, 2-16:1), mitochondrial membrane | H2O + phosphatidylglycerol (1-16:0, 2-16:1) -> glycerol 3-phosphate + H+ + diglyceride (1-16:0, 2-16:1) | system | 3.1.4.- | KQC40435.1 | -
glycerol-3-phosphate dehydrogenase (fad) | FAD + glycerol 3-phosphate -> dihydroxyacetone phosphate + FADH2 | system | 1.1.5.3 | KQC43350.1 | -
glycerol-3-phosphate dehydrogenase (NAD) | dihydroxyacetone phosphate + H+ + NADH -> glycerol 3-phosphate + NAD | system | 1.1.1.8 | KQC41191.1 or KQC44985.1 | -
glycerol-3-phosphate acyltransferase (16:0), ER membrane | glycerol 3-phosphate + palmitoyl-CoA -> CoA + 1-acyl-sn-glycerol 3-phosphate (16:0) | system | 2.3.1.15, 2.3.1.42 | KQC42568.1 or KQC45408.1 or KQC45409.1 | -
1-acyl-sn-glycerol-3-phosphate acyltransferase (1-16:0, 2-16:1), ER membrane | palmitoleoyl-CoA(4-) + 1-acyl-sn-glycerol 3-phosphate (16:0) -> CoA + phosphatidate (1-16:0, 2-16:1) | system | 2.3.1.23, 2.3.1.51 | KQC40985.1 | -
1-acyl-sn-glycerol-3-phosphate acyltransferase (1-16:0, 2-18:1), ER membrane | oleoyl-CoA + 1-acyl-sn-glycerol 3-phosphate (16:0) -> CoA + phosphatidate (1-16:0, 2-18:1) | system | 2.3.1.23, 2.3.1.51, 3.1.1.3 | KQC40985.1 or KQC41069.1 or KQC42546.1 or KQC45008.1 | -
PA phosphatase (1-16:0, 2-18:1), ER membrane | H2O + phosphatidate (1-16:0, 2-18:1) -> phosphate + diglyceride (1-16:0, 2-18:1) | system | 3.1.3.-, 3.1.3.4, 3.1.3.81 | KQC41915.1 or KQC44507.1 or KQC44708.1 | -
DAG kinase (1-16:0, 2-18:1), ER membrane | CTP + diglyceride (1-16:0, 2-18:1) -> CDP + H+ + phosphatidate (1-16:0, 2-18:1) | system | 2.7.1.174 | KQC40864.1 | -
CDP-diacylglycerol synthase (1-16:0, 2-18:1), ER membrane | CTP + H+ + phosphatidate (1-16:0, 2-18:1) <-> diphosphate + CDP-diacylglycerol (1-16:0, 2-18:1) | system | 2.7.7.41 | KQC45446.1 | -
PS synthase (1-16:0, 2-18:1), ER membrane | L-serine + CDP-diacylglycerol (1-16:0, 2-18:1) -> CMP + H+ + phosphatidyl-L-serine (1-16:0, 2-18:1) | system | 2.7.8.8 | KQC44337.1 | -
PS decarboxylase (1-16:0, 2-18:1), mitochondrial membrane | H+ + phosphatidyl-L-serine (1-16:0, 2-18:1) -> CO2 + phosphatidylethanolamine (1-16:0, 2-18:1) | system | 4.1.1.65 | KQC41502.1 or KQC43726.1 | -
PE methyltransferase (1-16:0, 2-18:1), ER membrane | S-adenosyl-L-methionine + phosphatidylethanolamine (1-16:0, 2-18:1) -> H+ + S-adenosyl-L-homocysteine + phosphatidyl-N-methylethanolamine (1-16:0, 2-18:1) | system | 2.1.1.17, 2.1.1.71 | KQC42909.1 or KQC43738.1 | -
phosphatidyl-N-methylethanolamine methyltransferase (1-16:0, 2-18:1), ER membrane | S-adenosyl-L-methionine + phosphatidyl-N-methylethanolamine (1-16:0, 2-18:1) -> H+ + S-adenosyl-L-homocysteine + phosphatidyl-N,N-dimethylethanolamine (1-16:0, 2-18:1) | system | 2.1.1.17, 2.1.1.71 | KQC42909.1 | -
phosphatidyl-N,N-dimethylethanolamine methyltransferase (1-16:0, 2-18:1), ER membrane | S-adenosyl-L-methionine + phosphatidyl-N,N-dimethylethanolamine (1-16:0, 2-18:1) -> H+ + S-adenosyl-L-homocysteine + phosphatidylcholine (1-16:0, 2-18:1) | system | 2.1.1.17, 2.1.1.71 | KQC42909.1 | -
PC phospholipase B (1-16:0, 2-18:1), ER membrane | H2O + phosphatidylcholine (1-16:0, 2-18:1) -> H+ + oleate + 1-acylglycerophosphocholine (16:0) | system | 3.1.1.3, 3.1.1.5 | KQC41069.1 or KQC41147.1 or KQC41715.1 or KQC41772.1 or KQC41773.1 or KQC42546.1 | -
PC phospholipase D (1-16:0, 2-18:1), cell envelope | H2O + phosphatidylcholine (1-16:0, 2-18:1) -> choline + H+ + phosphatidate (1-16:0, 2-18:1) | system | 3.1.4.4 | KQC42600.1 | -
PE phospholipase B (1-16:0, 2-18:1), cell envelope | H2O + phosphatidylethanolamine (1-16:0, 2-18:1) -> H+ + oleate + 1-acylglycerophosphoethanolamine (16:0) | system | 3.1.1.3, 3.1.1.5 | KQC41069.1 or KQC41147.1 or KQC41772.1 or KQC41773.1 or KQC42546.1 | -
PS phospholipase B (1-16:0, 2-18:1), cell envelope | H2O + phosphatidyl-L-serine (1-16:0, 2-18:1) -> H+ + oleate + 1-acylglycerophosphoserine (16:0) | system | 3.1.1.5 | KQC41147.1 or KQC41772.1 or KQC41773.1 | -
PI synthase (1-16:0, 2-18:1), ER membrane | myo-inositol + CDP-diacylglycerol (1-16:0, 2-18:1) -> CMP + H+ + 1-phosphatidyl-1D-myo-inositol (1-16:0, 2-18:1) | system | 2.7.8.11 | KQC40712.1 | -
PI phospholipase B (1-16:0, 2-18:1), cell envelope | H2O + 1-phosphatidyl-1D-myo-inositol (1-16:0, 2-18:1) -> H+ + oleate + 1-acylglycerophosphoinositol (16:0) | system | 3.1.1.5 | KQC41147.1 or KQC41772.1 or KQC41773.1 | -
phosphatidylglycerolphosphate synthase (1-16:0, 2-18:1), mitochondrial membrane | glycerol 3-phosphate + CDP-diacylglycerol (1-16:0, 2-18:1) -> CMP + H+ + 3-(3-sn-phosphatidyl)-sn-glycerol 1-phosphate (1-16:0, 2-18:1) | system | 2.7.8.5 | KQC45272.1 | -
PGP phosphatase (1-16:0, 2-18:1), mitochondrial membrane | H2O + 3-(3-sn-phosphatidyl)-sn-glycerol 1-phosphate (1-16:0, 2-18:1) -> phosphate + phosphatidylglycerol (1-16:0, 2-18:1) | system | 3.1.3.27 | KQC43474.1 | -
CL synthase (1-16:0, 2-16:1, 3-16:0, 4-18:1), mitochondrial membrane | CDP-diacylglycerol (1-16:0, 2-16:1) + phosphatidylglycerol (1-16:0, 2-18:1) -> CMP + H+ + cardiolipin (1-16:0, 2-16:1, 3-16:0, 4-18:1) | system | 2.7.8.41 | KQC45093.1 | -
CL (1-16:0, 2-16:1, 3-16:0, 4-18:1) phospholipase (1-position), mitochondrial membrane | H2O + cardiolipin (1-16:0, 2-16:1, 3-16:0, 4-18:1) -> H+ + palmitate + monolysocardiolipin (2-16:1, 3-16:0, 4-18:1) | system | 3.5.1.- | KQC43780.1 | -
CL (1-16:0, 2-16:1, 3-16:0, 4-18:1) phospholipase (3-position), mitochondrial membrane | H2O + cardiolipin (1-16:0, 2-16:1, 3-16:0, 4-18:1) -> H+ + palmitate + monolysocardiolipin (1-16:0, 2-16:1, 4-18:1) | system | 3.5.1.- | KQC43780.1 | -
CL synthase (1-16:1, 2-16:1, 3-16:0, 4-18:1), mitochondrial membrane | CDP-diacylglycerol (1-16:1, 2-16:1) + phosphatidylglycerol (1-16:0, 2-18:1) -> CMP + H+ + cardiolipin (1-16:1, 2-16:1, 3-16:0, 4-18:1) | system | 2.7.8.41 | KQC45093.1 | -
CL synthase (1-18:0, 2-16:1, 3-16:0, 4-18:1), mitochondrial membrane | CDP-diacylglycerol (1-18:0, 2-16:1) + phosphatidylglycerol (1-16:0, 2-18:1) -> CMP + H+ + cardiolipin (1-18:0, 2-16:1, 3-16:0, 4-18:1) | system | 2.7.8.41 | KQC45093.1 | -
CL (1-18:0, 2-16:1, 3-16:0, 4-18:1) phospholipase (1-position), mitochondrial membrane | H2O + cardiolipin (1-18:0, 2-16:1, 3-16:0, 4-18:1) -> H+ + stearate + monolysocardiolipin (2-16:1, 3-16:0, 4-18:1) | system | 3.5.1.- | KQC43780.1 | -
CL (1-18:0, 2-16:1, 3-16:0, 4-18:1) phospholipase (3-position), mitochondrial membrane | H2O + cardiolipin (1-18:0, 2-16:1, 3-16:0, 4-18:1) -> H+ + palmitate + monolysocardiolipin (1-18:0, 2-16:1, 4-18:1) | system | 3.5.1.- | KQC43780.1 | -
CL synthase (1-18:1, 2-16:1, 3-16:0, 4-18:1), mitochondrial membrane | CDP-diacylglycerol (1-18:1, 2-16:1) + phosphatidylglycerol (1-16:0, 2-18:1) -> CMP + H+ + cardiolipin (1-18:1, 2-16:1, 3-16:0, 4-18:1) | system | 2.7.8.41 | KQC45093.1 | -
CL synthase (1-16:0, 2-18:1, 3-16:0, 4-18:1), mitochondrial membrane | CDP-diacylglycerol (1-16:0, 2-18:1) + phosphatidylglycerol (1-16:0, 2-18:1) -> CMP + H+ + cardiolipin (1-16:0, 2-18:1, 3-16:0, 4-18:1) | system | 2.7.8.41 | KQC45093.1 | -
CL (1-16:0, 2-18:1, 3-16:0, 4-18:1) phospholipase (1-position), mitochondrial membrane | H2O + cardiolipin (1-16:0, 2-18:1, 3-16:0, 4-18:1) -> H+ + palmitate + monolysocardiolipin (2-18:1, 3-16:0, 4-18:1) | system | 3.5.1.- | KQC43780.1 | -
CL (1-16:0, 2-18:1, 3-16:0, 4-18:1) phospholipase (3-position), mitochondrial membrane | H2O + cardiolipin (1-16:0, 2-18:1, 3-16:0, 4-18:1) -> H+ + palmitate + monolysocardiolipin (1-16:0, 2-18:1, 4-18:1) | system | 3.5.1.- | KQC43780.1 | -
CL synthase (1-16:1, 2-18:1, 3-16:0, 4-18:1), mitochondrial membrane | CDP-diacylglycerol (1-16:1, 2-18:1) + phosphatidylglycerol (1-16:0, 2-18:1) -> CMP + H+ + cardiolipin (1-16:1, 2-18:1, 3-16:0, 4-18:1) | system | 2.7.8.41 | KQC45093.1 | -
PG phospholipase C (1-16:0, 2-18:1), mitochondrial membrane | H2O + phosphatidylglycerol (1-16:0, 2-18:1) -> glycerol 3-phosphate + H+ + diglyceride (1-16:0, 2-18:1) | system | 3.1.4.- | KQC40435.1 | -
glycerol-3-phosphate acyltransferase (16:1), ER membrane | glycerol 3-phosphate + palmitoleoyl-CoA(4-) -> CoA + 1-acyl-sn-glycerol 3-phosphate (16:1) | system | 2.3.1.15, 2.3.1.42 | KQC42568.1 or KQC45408.1 or KQC45409.1 | -
1-acyl-sn-glycerol-3-phosphate acyltransferase (1-16:1, 2-16:1), ER membrane | palmitoleoyl-CoA(4-) + 1-acyl-sn-glycerol 3-phosphate (16:1) -> CoA + phosphatidate (1-16:1, 2-16:1) | system | 2.3.1.23, 2.3.1.51 | KQC40985.1 | -
PA phosphatase (1-16:1, 2-16:1), ER membrane | H2O + phosphatidate (1-16:1, 2-16:1) -> phosphate + diglyceride (1-16:1, 2-16:1) | system | 3.1.3.-, 3.1.3.4, 3.1.3.81 | KQC41915.1 or KQC44507.1 or KQC44708.1 | -
DAG kinase (1-16:1, 2-16:1), ER membrane | CTP + diglyceride (1-16:1, 2-16:1) -> CDP + H+ + phosphatidate (1-16:1, 2-16:1) | system | 2.7.1.174 | KQC40864.1 | -
CDP-diacylglycerol synthase (1-16:1, 2-16:1), ER membrane | CTP + H+ + phosphatidate (1-16:1, 2-16:1) <-> diphosphate + CDP-diacylglycerol (1-16:1, 2-16:1) | system | 2.7.7.41 | KQC45446.1 | -
PS synthase (1-16:1, 2-16:1), ER membrane | L-serine + CDP-diacylglycerol (1-16:1, 2-16:1) -> CMP + H+ + phosphatidyl-L-serine (1-16:1, 2-16:1) | system | 2.7.8.8 | KQC44337.1 | -
PS decarboxylase (1-16:1, 2-16:1), mitochondrial membrane | H+ + phosphatidyl-L-serine (1-16:1, 2-16:1) -> CO2 + phosphatidylethanolamine (1-16:1, 2-16:1) | system | 4.1.1.65 | KQC41502.1 or KQC43726.1 | -
PE methyltransferase (1-16:1, 2-16:1), ER membrane | S-adenosyl-L-methionine + phosphatidylethanolamine (1-16:1, 2-16:1) -> H+ + S-adenosyl-L-homocysteine + phosphatidyl-N-methylethanolamine (1-16:1, 2-16:1) | system | 2.1.1.17, 2.1.1.71 | KQC42909.1 or KQC43738.1 | -
phosphatidyl-N-methylethanolamine methyltransferase (1-16:1, 2-16:1), ER membrane | S-adenosyl-L-methionine + phosphatidyl-N-methylethanolamine (1-16:1, 2-16:1) -> H+ + S-adenosyl-L-homocysteine + phosphatidyl-N,N-dimethylethanolamine (1-16:1, 2-16:1) | system | 2.1.1.17, 2.1.1.71 | KQC42909.1 | -
phosphatidyl-N,N-dimethylethanolamine methyltransferase (1-16:1, 2-16:1), ER membrane | S-adenosyl-L-methionine + phosphatidyl-N,N-dimethylethanolamine (1-16:1, 2-16:1) -> H+ + S-adenosyl-L-homocysteine + phosphatidylcholine (1-16:1, 2-16:1) | system | 2.1.1.17, 2.1.1.71 | KQC42909.1 | -
PC phospholipase B (1-16:1, 2-16:1), ER membrane | H2O + phosphatidylcholine (1-16:1, 2-16:1) -> H+ + palmitoleate + 1-acylglycerophosphocholine (16:1) | system | 3.1.1.3, 3.1.1.5 | KQC41069.1 or KQC41147.1 or KQC41715.1 or KQC41772.1 or KQC41773.1 or KQC42546.1 | -
PC phospholipase D (1-16:1, 2-16:1), cell envelope | H2O + phosphatidylcholine (1-16:1, 2-16:1) -> choline + H+ + phosphatidate (1-16:1, 2-16:1) | system | 3.1.4.4 | KQC42600.1 | -
PE phospholipase B (1-16:1, 2-16:1), cell envelope | H2O + phosphatidylethanolamine (1-16:1, 2-16:1) -> H+ + palmitoleate + 1-acylglycerophosphoethanolamine (16:1) | system | 3.1.1.3, 3.1.1.5 | KQC41069.1 or KQC41147.1 or KQC41772.1 or KQC41773.1 or KQC42546.1 | -
LPE phospholipase B (16:1), cell envelope | H2O + 1-acylglycerophosphoethanolamine (16:1) -> H+ + palmitoleate + sn-glycero-3-phosphoethanolamine | system | 3.1.1.5 | KQC41147.1 or KQC41772.1 or KQC41773.1 | -
PS phospholipase B (1-16:1, 2-16:1), cell envelope | H2O + phosphatidyl-L-serine (1-16:1, 2-16:1) -> H+ + palmitoleate + 1-acylglycerophosphoserine (16:1) | system | 3.1.1.5 | KQC41147.1 or KQC41772.1 or KQC41773.1 | -
LPS phospholipase B (16:1), cell envelope | H2O + 1-acylglycerophosphoserine (16:1) -> H+ + palmitoleate + sn-glycero-3-phosphoserine | system | 3.1.1.5 | KQC41147.1 or KQC41772.1 or KQC41773.1 | -
PI synthase (1-16:1, 2-16:1), ER membrane | myo-inositol + CDP-diacylglycerol (1-16:1, 2-16:1) -> CMP + H+ + 1-phosphatidyl-1D-myo-inositol (1-16:1, 2-16:1) | system | 2.7.8.11 | KQC40712.1 | -
PI phospholipase B (1-16:1, 2-16:1), cell envelope | H2O + 1-phosphatidyl-1D-myo-inositol (1-16:1, 2-16:1) -> H+ + palmitoleate + 1-acylglycerophosphoinositol (16:1) | system | 3.1.1.5 | KQC41147.1 or KQC41772.1 or KQC41773.1 | -
LPI phospholipase B (16:1), cell envelope | H2O + 1-acylglycerophosphoinositol (16:1) -> 1-(sn-glycero-3-phospho)-1D-myo-inositol + H+ + palmitoleate | system | 3.1.1.5 | KQC41147.1 or KQC41772.1 or KQC41773.1 | -
phosphatidylglycerolphosphate synthase (1-16:1, 2-16:1), mitochondrial membrane | glycerol 3-phosphate + CDP-diacylglycerol (1-16:1, 2-16:1) -> CMP + H+ + 3-(3-sn-phosphatidyl)-sn-glycerol 1-phosphate (1-16:1, 2-16:1) | system | 2.7.8.5 | KQC45272.1 | -
PGP phosphatase (1-16:1, 2-16:1), mitochondrial membrane | H2O + 3-(3-sn-phosphatidyl)-sn-glycerol 1-phosphate (1-16:1, 2-16:1) -> phosphate + phosphatidylglycerol (1-16:1, 2-16:1) | system | 3.1.3.27 | KQC43474.1 | -
CL synthase (1-16:0, 2-16:1, 3-16:1, 4-16:1), mitochondrial membrane | CDP-diacylglycerol (1-16:0, 2-16:1) + phosphatidylglycerol (1-16:1, 2-16:1) -> CMP + H+ + cardiolipin (1-16:0, 2-16:1, 3-16:1, 4-16:1) | system | 2.7.8.41 | KQC45093.1 | -
CL synthase (1-16:1, 2-16:1, 3-16:1, 4-16:1), mitochondrial membrane | CDP-diacylglycerol (1-16:1, 2-16:1) + phosphatidylglycerol (1-16:1, 2-16:1) -> CMP + H+ + cardiolipin (1-16:1, 2-16:1, 3-16:1, 4-16:1) | system | 2.7.8.41 | KQC45093.1 | -
CL synthase (1-18:0, 2-16:1, 3-16:1, 4-16:1), mitochondrial membrane | CDP-diacylglycerol (1-18:0, 2-16:1) + phosphatidylglycerol (1-16:1, 2-16:1) -> CMP + H+ + cardiolipin (1-18:0, 2-16:1, 3-16:1, 4-16:1) | system | 2.7.8.41 | KQC45093.1 | -
CL synthase (1-18:1, 2-16:1, 3-16:1, 4-16:1), mitochondrial membrane | CDP-diacylglycerol (1-18:1, 2-16:1) + phosphatidylglycerol (1-16:1, 2-16:1) -> CMP + H+ + cardiolipin (1-18:1, 2-16:1, 3-16:1, 4-16:1) | system | 2.7.8.41 | KQC45093.1 | -
CL synthase (1-16:0, 2-18:1, 3-16:1, 4-16:1), mitochondrial membrane | CDP-diacylglycerol (1-16:0, 2-18:1) + phosphatidylglycerol (1-16:1, 2-16:1) -> CMP + H+ + cardiolipin (1-16:0, 2-18:1, 3-16:1, 4-16:1) | system | 2.7.8.41 | KQC45093.1 | -
CL synthase (1-16:1, 2-18:1, 3-16:1, 4-16:1), mitochondrial membrane | CDP-diacylglycerol (1-16:1, 2-18:1) + phosphatidylglycerol (1-16:1, 2-16:1) -> CMP + H+ + cardiolipin (1-16:1, 2-18:1, 3-16:1, 4-16:1) | system | 2.7.8.41 | KQC45093.1 | -
PG phospholipase C (1-16:1, 2-16:1), mitochondrial membrane | H2O + phosphatidylglycerol (1-16:1, 2-16:1) -> glycerol 3-phosphate + H+ + diglyceride (1-16:1, 2-16:1) | system | 3.1.4.- | KQC40435.1 | -
glycerol-3-phosphate acyltransferase (18:0), ER membrane | glycerol 3-phosphate + stearoyl-CoA -> CoA + 1-acyl-sn-glycerol 3-phosphate (18:0) | system | 2.3.1.15, 2.3.1.42 | KQC42568.1 or KQC45408.1 | -
1-acyl-sn-glycerol-3-phosphate acyltransferase (1-18:0, 2-16:1), ER membrane | palmitoleoyl-CoA(4-) + 1-acyl-sn-glycerol 3-phosphate (18:0) -> CoA + phosphatidate (1-18:0, 2-16:1) | system | 2.3.1.23, 2.3.1.51 | KQC40985.1 | -
PA phosphatase (1-18:0, 2-16:1), ER membrane | H2O + phosphatidate (1-18:0, 2-16:1) -> phosphate + diglyceride (1-18:0, 2-16:1) | system | 3.1.3.-, 3.1.3.4, 3.1.3.81 | KQC41915.1 or KQC44507.1 or KQC44708.1 | -
DAG kinase (1-18:0, 2-16:1), ER membrane | CTP + diglyceride (1-18:0, 2-16:1) -> CDP + H+ + phosphatidate (1-18:0, 2-16:1) | system | 2.7.1.174 | KQC40864.1 | -
CDP-diacylglycerol synthase (1-18:0, 2-16:1), ER membrane | CTP + H+ + phosphatidate (1-18:0, 2-16:1) <-> diphosphate + CDP-diacylglycerol (1-18:0, 2-16:1) | system | 2.7.7.41 | KQC45446.1 | -
PS synthase (1-18:0, 2-16:1), ER membrane | L-serine + CDP-diacylglycerol (1-18:0, 2-16:1) -> CMP + H+ + phosphatidyl-L-serine (1-18:0, 2-16:1) | system | 2.7.8.8 | KQC44337.1 | -
PS decarboxylase (1-18:0, 2-16:1), mitochondrial membrane | H+ + phosphatidyl-L-serine (1-18:0, 2-16:1) -> CO2 + phosphatidylethanolamine (1-18:0, 2-16:1) | system | 4.1.1.65 | KQC41502.1 or KQC43726.1 | -
PE methyltransferase (1-18:0, 2-16:1), ER membrane | S-adenosyl-L-methionine + phosphatidylethanolamine (1-18:0, 2-16:1) -> H+ + S-adenosyl-L-homocysteine + phosphatidyl-N-methylethanolamine (1-18:0, 2-16:1) | system | 2.1.1.17, 2.1.1.71 | KQC42909.1 or KQC43738.1 | -
phosphatidyl-N-methylethanolamine methyltransferase (1-18:0, 2-16:1), ER membrane | S-adenosyl-L-methionine + phosphatidyl-N-methylethanolamine (1-18:0, 2-16:1) -> H+ + S-adenosyl-L-homocysteine + phosphatidyl-N,N-dimethylethanolamine (1-18:0, 2-16:1) | system | 2.1.1.17, 2.1.1.71 | KQC42909.1 | -
phosphatidyl-N,N-dimethylethanolamine methyltransferase (1-18:0, 2-16:1), ER membrane | S-adenosyl-L-methionine + phosphatidyl-N,N-dimethylethanolamine (1-18:0, 2-16:1) -> H+ + S-adenosyl-L-homocysteine + phosphatidylcholine (1-18:0, 2-16:1) | system | 2.1.1.17, 2.1.1.71 | KQC42909.1 | -
PC phospholipase B (1-18:0, 2-16:1), ER membrane | H2O + phosphatidylcholine (1-18:0, 2-16:1) -> H+ + palmitoleate + 1-acylglycerophosphocholine (18:0) | system | 3.1.1.3, 3.1.1.5 | KQC41069.1 or KQC41147.1 or KQC41715.1 or KQC41772.1 or KQC41773.1 or KQC42546.1 | -
PC phospholipase D (1-18:0, 2-16:1), cell envelope | H2O + phosphatidylcholine (1-18:0, 2-16:1) -> choline + H+ + phosphatidate (1-18:0, 2-16:1) | system | 3.1.4.4 | KQC42600.1 | -
PE phospholipase B (1-18:0, 2-16:1), cell envelope | H2O + phosphatidylethanolamine (1-18:0, 2-16:1) -> H+ + palmitoleate + 1-acylglycerophosphoethanolamine (18:0) | system | 3.1.1.3, 3.1.1.5 | KQC41069.1 or KQC41147.1 or KQC41772.1 or KQC41773.1 or KQC42546.1 | -
LPE phospholipase B (18:0), cell envelope | H2O + 1-acylglycerophosphoethanolamine (18:0) -> H+ + stearate + sn-glycero-3-phosphoethanolamine | system | 3.1.1.5 | KQC41147.1 or KQC41772.1 or KQC41773.1 | -
PS phospholipase B (1-18:0, 2-16:1), cell envelope | H2O + phosphatidyl-L-serine (1-18:0, 2-16:1) -> H+ + palmitoleate + 1-acylglycerophosphoserine (18:0) | system | 3.1.1.5 | KQC41147.1 or KQC41772.1 or KQC41773.1 | -
LPS phospholipase B (18:0), cell envelope | H2O + 1-acylglycerophosphoserine (18:0) -> H+ + stearate + sn-glycero-3-phosphoserine | system | 3.1.1.5 | KQC41147.1 or KQC41772.1 or KQC41773.1 | -
PI synthase (1-18:0, 2-16:1), ER membrane | myo-inositol + CDP-diacylglycerol (1-18:0, 2-16:1) -> CMP + H+ + 1-phosphatidyl-1D-myo-inositol (1-18:0, 2-16:1) | system | 2.7.8.11 | KQC40712.1 | -
PI phospholipase B (1-18:0, 2-16:1), cell envelope | H2O + 1-phosphatidyl-1D-myo-inositol (1-18:0, 2-16:1) -> H+ + palmitoleate + 1-acylglycerophosphoinositol (18:0) | system | 3.1.1.5 | KQC41147.1 or KQC41772.1 or KQC41773.1 | -
LPI phospholipase B (18:0), cell envelope | H2O + 1-acylglycerophosphoinositol (18:0) -> 1-(sn-glycero-3-phospho)-1D-myo-inositol + H+ + stearate | system | 3.1.1.5 | KQC41147.1 or KQC41772.1 or KQC41773.1 | -
phosphatidylglycerolphosphate synthase (1-18:0, 2-16:1), mitochondrial membrane | glycerol 3-phosphate + CDP-diacylglycerol (1-18:0, 2-16:1) -> CMP + H+ + 3-(3-sn-phosphatidyl)-sn-glycerol 1-phosphate (1-18:0, 2-16:1) | system | 2.7.8.5 | KQC45272.1 | -
PGP phosphatase (1-18:0, 2-16:1), mitochondrial membrane | H2O + 3-(3-sn-phosphatidyl)-sn-glycerol 1-phosphate (1-18:0, 2-16:1) -> phosphate + phosphatidylglycerol (1-18:0, 2-16:1) | system | 3.1.3.27 | KQC43474.1 | -
CL synthase (1-16:0, 2-16:1, 3-18:0, 4-16:1), mitochondrial membrane | CDP-diacylglycerol (1-16:0, 2-16:1) + phosphatidylglycerol (1-18:0, 2-16:1) -> CMP + H+ + cardiolipin (1-16:0, 2-16:1, 3-18:0, 4-16:1) | system | 2.7.8.41 | KQC45093.1 | -
CL (1-16:0, 2-16:1, 3-18:0, 4-16:1) phospholipase (1-position), mitochondrial membrane | H2O + cardiolipin (1-16:0, 2-16:1, 3-18:0, 4-16:1) -> H+ + palmitate + monolysocardiolipin (2-16:1, 3-18:0, 4-16:1) | system | 3.5.1.- | KQC43780.1 | -
CL (1-16:0, 2-16:1, 3-18:0, 4-16:1) phospholipase (3-position), mitochondrial membrane | H2O + cardiolipin (1-16:0, 2-16:1, 3-18:0, 4-16:1) -> H+ + stearate + monolysocardiolipin (1-16:0, 2-16:1, 4-16:1) | system | 3.5.1.- | KQC43780.1 | -
CL synthase (1-16:1, 2-16:1, 3-18:0, 4-16:1), mitochondrial membrane | CDP-diacylglycerol (1-16:1, 2-16:1) + phosphatidylglycerol (1-18:0, 2-16:1) -> CMP + H+ + cardiolipin (1-16:1, 2-16:1, 3-18:0, 4-16:1) | system | 2.7.8.41 | KQC45093.1 | -
CL synthase (1-18:0, 2-16:1, 3-18:0, 4-16:1), mitochondrial membrane | CDP-diacylglycerol (1-18:0, 2-16:1) + phosphatidylglycerol (1-18:0, 2-16:1) -> CMP + H+ + cardiolipin (1-18:0, 2-16:1, 3-18:0, 4-16:1) | system | 2.7.8.41 | KQC45093.1 | -
CL (1-18:0, 2-16:1, 3-18:0, 4-16:1) phospholipase (1-position), mitochondrial membrane | H2O + cardiolipin (1-18:0, 2-16:1, 3-18:0, 4-16:1) -> H+ + stearate + monolysocardiolipin (2-16:1, 3-18:0, 4-16:1) | system | 3.5.1.- | KQC43780.1 | -
CL (1-18:0, 2-16:1, 3-18:0, 4-16:1) phospholipase (3-position), mitochondrial membrane | H2O + cardiolipin (1-18:0, 2-16:1, 3-18:0, 4-16:1) -> H+ + stearate + monolysocardiolipin (1-18:0, 2-16:1, 4-16:1) | system | 3.5.1.- | KQC43780.1 | -
CL synthase (1-18:1, 2-16:1, 3-18:0, 4-16:1), mitochondrial membrane | CDP-diacylglycerol (1-18:1, 2-16:1) + phosphatidylglycerol (1-18:0, 2-16:1) -> CMP + H+ + cardiolipin (1-18:1, 2-16:1, 3-18:0, 4-16:1) | system | 2.7.8.41 | KQC45093.1 | -
CL synthase (1-16:0, 2-18:1, 3-18:0, 4-16:1), mitochondrial membrane | CDP-diacylglycerol (1-16:0, 2-18:1) + phosphatidylglycerol (1-18:0, 2-16:1) -> CMP + H+ + cardiolipin (1-16:0, 2-18:1, 3-18:0, 4-16:1) | system | 2.7.8.41 | KQC45093.1 | -
CL (1-16:0, 2-18:1, 3-18:0, 4-16:1) phospholipase (1-position), mitochondrial membrane | H2O + cardiolipin (1-16:0, 2-18:1, 3-18:0, 4-16:1) -> H+ + palmitate + monolysocardiolipin (2-18:1, 3-18:0, 4-16:1) | system | 3.5.1.- | KQC43780.1 | -
CL (1-16:0, 2-18:1, 3-18:0, 4-16:1) phospholipase (3-position), mitochondrial membrane | H2O + cardiolipin (1-16:0, 2-18:1, 3-18:0, 4-16:1) -> H+ + stearate + monolysocardiolipin (1-16:0, 2-18:1, 4-16:1) | system | 3.5.1.- | KQC43780.1 | -
CL synthase (1-16:1, 2-18:1, 3-18:0, 4-16:1), mitochondrial membrane | CDP-diacylglycerol (1-16:1, 2-18:1) + phosphatidylglycerol (1-18:0, 2-16:1) -> CMP + H+ + cardiolipin (1-16:1, 2-18:1, 3-18:0, 4-16:1) | system | 2.7.8.41 | KQC45093.1 | -
PG phospholipase C (1-18:0, 2-16:1), mitochondrial membrane | H2O + phosphatidylglycerol (1-18:0, 2-16:1) -> glycerol 3-phosphate + H+ + diglyceride (1-18:0, 2-16:1) | system | 3.1.4.- | KQC40435.1 | -
glycerol-3-phosphate acyltransferase (18:1), ER membrane | glycerol 3-phosphate + oleoyl-CoA -> CoA + 1-acyl-sn-glycerol 3-phosphate (18:1) | system | 2.3.1.15, 2.3.1.42 | KQC42568.1 or KQC45408.1 | -
1-acyl-sn-glycerol-3-phosphate acyltransferase (1-18:1, 2-16:1), ER membrane | palmitoleoyl-CoA(4-) + 1-acyl-sn-glycerol 3-phosphate (18:1) -> CoA + phosphatidate (1-18:1, 2-16:1) | system | 2.3.1.23, 2.3.1.51 | KQC40985.1 | -
PA phosphatase (1-18:1, 2-16:1), ER membrane | H2O + phosphatidate (1-18:1, 2-16:1) -> phosphate + diglyceride (1-18:1, 2-16:1) | system | 3.1.3.-, 3.1.3.4, 3.1.3.81 | KQC41915.1 or KQC44507.1 or KQC44708.1 | -
DAG kinase (1-18:1, 2-16:1), ER membrane | CTP + diglyceride (1-18:1, 2-16:1) -> CDP + H+ + phosphatidate (1-18:1, 2-16:1) | system | 2.7.1.174 | KQC40864.1 | -
CDP-diacylglycerol synthase (1-18:1, 2-16:1), ER membrane | CTP + H+ + phosphatidate (1-18:1, 2-16:1) <-> diphosphate + CDP-diacylglycerol (1-18:1, 2-16:1) | system | 2.7.7.41 | KQC45446.1 | -
PS synthase (1-18:1, 2-16:1), ER membrane | L-serine + CDP-diacylglycerol (1-18:1, 2-16:1) -> CMP + H+ + phosphatidyl-L-serine (1-18:1, 2-16:1) | system | 2.7.8.8 | KQC44337.1 | -
PS decarboxylase (1-18:1, 2-16:1), mitochondrial membrane | H+ + phosphatidyl-L-serine (1-18:1, 2-16:1) -> CO2 + phosphatidylethanolamine (1-18:1, 2-16:1) | system | 4.1.1.65 | KQC41502.1 or KQC43726.1 | -
PE methyltransferase (1-18:1, 2-16:1), ER membrane | S-adenosyl-L-methionine + phosphatidylethanolamine (1-18:1, 2-16:1) -> H+ + S-adenosyl-L-homocysteine + phosphatidyl-N-methylethanolamine (1-18:1, 2-16:1) | system | 2.1.1.17, 2.1.1.71 | KQC42909.1 or KQC43738.1 | -